Ubiquinone and other terpenoid-quinone biosynthesis in an organism or community that the file does not name
Subsystem of CP063780 (sDiegoMart/coralme), a genome-scale metabolic model of an organism or community that the file does not name. It holds 3 reactions and 2 genes.
The model file names no subsystems; reactions are grouped by the subsystem or pathway that their identifiers have in BiGG, VMH, KEGG or MetaCyc, so a group may be only a fragment of its pathway.

1. S-adenosyl-L-methionine:2-nonaprenyl-3-methyl-5-hydroxy-6-methoxy-, EC 2.1.1.222, 2.1.1.64
   S-Adenosyl-L-methionine + 3-Demethylubiquinol-9 <=> H+ + S-Adenosyl-L-homocysteine + Ubiquinol-9  (cytosol)
   Genes: G_PA14_23220

2. 2-octaprenyl-6-hydroxyphenol methylase, EC 2.1.1.222, 2.1.1.64
   S-Adenosyl-L-methionine + 2-Octaprenyl-6-hydroxyphenol <=> H+ + S-Adenosyl-L-homocysteine + 2-Octaprenyl-6-methoxyphenol  (cytosol)
   Genes: G_PA14_23220

3. solanesyl-diphosphate:4-hydroxybenzoate nonaprenyltransferase, EC 2.5.1.39
   4-Hydroxybenzoate + Solanesyl diphosphate => Diphosphate + Nonaprenyl-4-hydroxybenzoate  (cytosol)
   Genes: G_PA14_70730